AGORA2 Lactobacillus paracasei subsp tolerans Lpl7: Cell wall biosynthesis
Organism: Lactobacillus paracasei subsp tolerans Lpl7
52 reactions and 43 genes.
Reactions are grouped by the subsystem they have in other AGORA2 strains.

1. dTDP-4-amino-4,6-dideoxy-D-glucose ammonia-lyase(dTDP-3-oxo-4,6-dideoxy-D-glucose-forming) (ADDGAL)
   dTDP-4-amino-4,6-dideoxy-D-galactose ⇌ dTDP-3-oxo-4,6-dideoxy-D-glucose + Ammonium  (cytoplasm)
   Genes: WP_016372984.1 or LPL7_RS03260

2. R07384 (CDPEAS)
   CMP + 2 proton + Plasmenylethanolamine ⇌ 1-Alkenyl-2-acylglycerol + CDP-ethanolamine(1-)  (cytoplasm)
   Genes: LPL7_RS11535 or WP_003565157.1

3. CDP-glycerol polyglycerophosphate glycerophosphotransferase (CDPGLYCGPT)
   N-Acetyl-beta-D-mannosaminyl-1,4-N-acetyl-D- glucosaminyldiphosphoundecaprenol + 45 CDPglycerol ⇌ 45 CMP + 45 proton + Prenol-45n teichoic acid  (cytoplasm)

4. D-alanine-polyphosphoribitol ligase (ALAPGPL)
   45 D-alanine + 45 ATP + Prenol-45n teichoic acid → 45 AMP + 45 Water + 45 Diphosphate + Prenol-45n teichoic acid-alanine substituted  (cytoplasm)
   Genes: LPL7_RS06905 and LPL7_RS06910 and (WP_003564027.1 or LPL7_RS06900) and LPL7_RS06895

5. Teichoic acid D-alanine substituted export (TECAAE)
   Peptidoglycan polymer (n-1 subunits) + Prenol-45n teichoic acid-alanine substituted ⇌ glycerol teichoic acid (n=45), linked, D-ala substituted + Undecaprenyl phosphate  (cytoplasm)

6. UDP-N-acetylglucosamine:undecaprenylphosphate N-acetylglucosamine -1-phosphate transferase (ACGAMT), EC 2.7.8.33
   UDP-N-acetyl-alpha-D-glucosamine(2-) + Undecaprenyl phosphate → UMP + Undecaprenyl diphospho N-acetyl-glucosamine  (cytoplasm)

7. Minor teichoic acid synthesis (n=30) (TECA4S)
   Water + 30 UDP-N-acetyl-D-galactosamine(2-) + 30 UDPglucose ⇌ minor teichoic acid (acetylgalactosamine glucose phosphate, n=30) + 30 UDP + 30 UMP  (cytoplasm)

8. teichuronic acid n=45 unlinked GalNAc-GlcA repeated (TEICH45)
   45 UDP-N-acetyl-D-galactosamine(2-) + 45 UDP-D-glucuronate ⇌ 45 proton + teichuronic acid (GlcA + GalNac, 45 repeating unit) + 45 UDP + 45 UMP  (cytoplasm)
   Genes: unknown genes and LPL7_RS09780 and unknown genes

9. phospho-N-acetylmuramoyl-pentapeptide-transferase (gamma-glutamate) (PAPPT2), EC 2.7.8.13
   UDP-N-acetylmuramoyl-L-alanyl-gamma-D-glutamyl-L-lysyl-D-alanyl-D-alanine + Undecaprenyl phosphate → Undecaprenyl-diphospho-N-acetylmuramoyl-L-alanyl-gamma-D-glutamyl-L-lysyl-D-alanyl-D-alanine + UMP  (cytoplasm)
   Genes: WP_003565157.1 or LPL7_RS11535

10. UDP-N-acetylglucosamine-N-acetylmuramyl-(pentapeptide)pyrophosphoryl-undecaprenol N-acetylglucosamine transferase (UAGPT2), EC 2.4.1.227
   Undecaprenyl-diphospho-N-acetylmuramoyl-L-alanyl-gamma-D-glutamyl-L-lysyl-D-alanyl-D-alanine + UDP-N-acetyl-alpha-D-glucosamine(2-) → proton + Undecaprenyl-diphospho-N-acetylmuramoyl-(N-acetylglucosamine)-L-alanyl-gamma-D-glutamyl-L-lysyl-D-alanyl-D-alanine + UDP  (cytoplasm)
   Genes: LPL7_RS11545 or WP_016373184.1

11. glutamine synthetase (uaaGgla) (GLNSP2), EC 6.3.1.2
   ATP + Ammonium + Undecaprenyl-diphospho-N-acetylmuramoyl-(N-acetylglucosamine)-L-alanyl-gamma-D-glutamyl-L-lysyl-D-alanyl-D-alanine → ADP + proton + hydrogenphosphate + Undecaprenyl-diphospho-N-acetylmuramoyl-(N-acetylglucosamine)-L-alanyl-D-isoglutaminyl-L-lysyl-D-alanyl-D-alanine  (cytoplasm)
   Genes: LPL7_RS12330

12. phospho-N-acetylmuramoyl-pentapeptide-transferase (meso-2,6-diaminopimelate) (PAPPT3), EC 2.7.8.13
   Undecaprenyl phosphate + UDP-N-acetylmuramoyl-L-alanyl-D-glutamyl-meso-2,6-diaminopimeloyl-D-alanyl-D-alanine → Undecaprenyl-diphospho-N-acetylmuramoyl-L-alanyl-D-glutamyl-meso-2,6-diaminopimeloyl-D-alanyl-D-alanine + UMP  (cytoplasm)
   Genes: LPL7_RS11535 or WP_003565157.1

13. UDP-N-acetylglucosamine-N-acetylmuramyl-(pentapeptide)pyrophosphoryl-undecaprenol N-acetylglucosamine transferase (UAGPT3), EC 2.4.1.227
   UDP-N-acetyl-alpha-D-glucosamine(2-) + Undecaprenyl-diphospho-N-acetylmuramoyl-L-alanyl-D-glutamyl-meso-2,6-diaminopimeloyl-D-alanyl-D-alanine → proton + Undecaprenyl-diphospho-N-acetylmuramoyl-(N-acetylglucosamine)-L-ala-D-glu-meso-2,6-diaminopimeloyl-D-ala-D-ala + UDP  (cytoplasm)
   Genes: LPL7_RS11545 or WP_016373184.1

14. glutamine synthetase (uaagmda) (GLNSP3), EC 6.3.1.2
   ATP + Ammonium + Undecaprenyl-diphospho-N-acetylmuramoyl-(N-acetylglucosamine)-L-ala-D-glu-meso-2,6-diaminopimeloyl-D-ala-D-ala → ADP + proton + hydrogenphosphate + Undecaprenyl-diphospho-N-acetylmuramoyl-(N-acetylglucosamine)-L-alanyl-D-glutaminyl-meso-2,6-diaminopimeloyl-D-alanyl-D-alanine  (cytoplasm)
   Genes: LPL7_RS12330

15. Peptidoglycan subunit synthesis (PEPGLY)
   Peptidoglycan polymer (n-1 subunits) + proton + Undecaprenyl-diphospho-N-acetylmuramoyl-(N-acetylglucosamine)-L-ala-D-glu-meso-2,6-diaminopimeloyl-D-ala-D-ala → Peptidoglycan polymer (n subunits) + Carbon dioxide + Undecaprenyl diphosphate  (cytoplasm)
   Genes: LPL7_RS11975 or LPL7_RS06830 or LPL7_RS13175

16. undecaprenyl-diphosphatase (UDCPDP), EC 3.6.1.27
   Water + Undecaprenyl diphosphate → proton + hydrogenphosphate + Undecaprenyl phosphate  (cytoplasm)
   Genes: LPL7_RS10645 or WP_003564150.1

17. Teichoic acid glucose substituted export (TECAGE)
   Peptidoglycan polymer (n-1 subunits) + Prenol-45n teichoic acid-glucose substituted ⇌ glycerol teichoic acid (n=45), linked, glucose substituted + Undecaprenyl phosphate  (cytoplasm)

18. Teichoic acid unsubstituted export (TECAUE)
   Peptidoglycan polymer (n-1 subunits) + Prenol-45n teichoic acid ⇌ glycerol teichoic acid (n=45), linked, unsubstituted + Undecaprenyl phosphate  (cytoplasm)

19. Polyglycerol-phosphate alpha-glucosyltransferase (PGPGT)
   Prenol-45n teichoic acid + 45 UDPglucose ⇌ 45 proton + Prenol-45n teichoic acid-glucose substituted + 45 UDP  (cytoplasm)
   Genes: LPL7_RS12845 or WP_003569462.1 or LPL7_RS10720 or LPL7_RS12860 or WP_003584524.1 or LPL7_RS12850 or WP_003590262.1 or LPL7_RS10715

20. Ethanolamine ammonia-lyase (ETHAAL), EC 4.3.1.7
   Ethanolamine → Acetaldehyde + Ammonium  (cytoplasm)
   Genes: LPL7_RS01995 or WP_003566506.1

21. glucosamine-1-phosphate N-acetyltransferase (G1PACT), EC 2.3.1.157
   Acetyl-CoA + D-Glucosamine 1-phosphate → N-Acetyl-D-glucosamine 1-phosphate + Coenzyme A + proton  (cytoplasm)
   Genes: 1256230.3.1446_5_4.peg

22. glutamine synthetase (uaaAgld) (GLNSP1), EC 6.3.1.2
   ATP + Ammonium + Undecaprenyl-diphospho-N-acetylmuramoyl-(N-acetylglucosamine)-L-alanyl-D-glutamyl-L-lysyl-D-alanyl-D-alanine → ADP + proton + hydrogenphosphate + Undecaprenyl-diphospho-N-acetylmuramoyl-(N-acetylglucosamine)-L-alanyl-D-glutaminyl-L-lysyl-D-alanyl-D-alanine  (cytoplasm)
   Genes: LPL7_RS12330

23. Hexadecanoyl(palmitoyl)-glycerol-3-phosphate O-acyltransferase (HDG3PACT)
   Glycerol 3-phosphate + fa6coa,Iso-C16:0 CoA Isohexadecanoyl-CoA ⇌ 1-hexadecanoyl-sn-glycerol 3-phosphate + Coenzyme A  (cytoplasm)
   Genes: WP_003565428.1 or (LPL7_RS12500 and LPL7_RS13530)

24. phosphoglucosamine mutase (PGAMT), EC 5.4.2.10
   D-Glucosamine 1-phosphate ⇌ D-Glucosamine 6-phosphate  (cytoplasm)
   Genes: 1256230.3.840_3.peg

25. Stearoyl-glycerol-3-phosphate O-acyltransferase (SGAT)
   Glycerol 3-phosphate + Stearoyl-CoA (n-C18:0CoA) → 1-octadecanoyl-sn-glycerol 3-phosphate + Coenzyme A  (cytoplasm)
   Genes: WP_003565428.1 or (LPL7_RS13530 and LPL7_RS12500)

26. Tetradecanoyl-CoA(myristoyl)-glycerol-3-phosphate O-acyltransferase (TDG3PACT)
   Glycerol 3-phosphate + Tetradecanoyl-CoA (n-C14:0CoA) ⇌ 1-tetradecanoyl-sn-glycerol 3-phosphate + Coenzyme A  (cytoplasm)
   Genes: WP_003565428.1 or (LPL7_RS12500 and LPL7_RS13530)

27. DTDP-4-Dehydrorhamnose 3, 5-Epimerase (TDPDRE), EC 5.1.3.13
   dTDP-4-dehydro-6-deoxy-alpha-D-glucose(2-) → dTDP-4-dehydro-6-deoxy-L-mannose(2-)  (cytoplasm)
   Genes: WP_013245901.1 or LPL7_RS09625

28. Myristoyl-lipoteichoic acid synthesis n=24 linked glucose substituted (TECA2S140)
   Myristoyllipoteichoic acid (n=24), linked, unsubstituted + 24 UDPglucose ⇌ 24 proton + Myristoyllipoteichoic acid (n=24), linked, glucose substituted + 24 UDP  (cytoplasm)
   Genes: WP_003584524.1 or WP_003590262.1 or LPL7_RS12850 or LPL7_RS10715 or LPL7_RS12845 or WP_003569462.1 or LPL7_RS12860 or LPL7_RS10720

29. Palmitoyl-lipoteichoic acid synthesis n=24 linked glucose substituted (TECA2S160)
   Palmitoyllipoteichoic acid (n=24), linked, unsubstituted + 24 UDPglucose ⇌ 24 proton + Palmitoyllipoteichoic acid (n=24), linked, glucose substituted + 24 UDP  (cytoplasm)
   Genes: LPL7_RS10720 or LPL7_RS12860 or WP_003569462.1 or LPL7_RS12845 or LPL7_RS10715 or WP_003584524.1 or WP_003590262.1 or LPL7_RS12850

30. Stearoyl-lipoteichoic acsd synthesis n=24 linked glucose substituted (TECA2S180)
   Stearoyllipoteichoic acid (n=24), linked, unsubstituted + 24 UDPglucose ⇌ 24 proton + Stearoyllipoteichoic acid (n=24), linked, glucose substituted + 24 UDP  (cytoplasm)
   Genes: LPL7_RS12845 or LPL7_RS12860 or LPL7_RS10720 or WP_003569462.1 or LPL7_RS10715 or LPL7_RS12850 or WP_003590262.1 or WP_003584524.1

31. Anteisopentadecanoyl-lipoteichoic acid synthesis n=24 linked glucose substituted (TECA2SAI15)
   Anteisopentadecanoyllipoteichoic acid (n=24), linked, unsubstituted + 24 UDPglucose ⇌ Anteisopentadecanoyllipoteichoic acid (n=24), linked, glucose substituted + 24 proton + 24 UDP  (cytoplasm)
   Genes: WP_003590262.1 or LPL7_RS12850 or WP_003584524.1 or LPL7_RS10715 or LPL7_RS12845 or WP_003569462.1 or LPL7_RS10720 or LPL7_RS12860

32. Anteisoheptadecanoyl-lipoteichoic acid synthesis n=24 linked glucose substituted (TECA2SAI17)
   Anteisoheptadecanoyllipoteichoic acid (n=24), linked, unsubstituted + 24 UDPglucose ⇌ Anteisoheptadecanoyllipoteichoic acid (n=24), linked, glucose substituted + 24 proton + 24 UDP  (cytoplasm)
   Genes: LPL7_RS12845 or LPL7_RS10720 or LPL7_RS12860 or WP_003569462.1 or LPL7_RS10715 or WP_003584524.1 or WP_003590262.1 or LPL7_RS12850

33. Isotetradecanoyl-lipoteichoic acid synthesis n=24 linked glucose substituted (TECA2SI14)
   Isotetradecanoyllipoteichoic acid (n=24), linked, unsubstituted + 24 UDPglucose ⇌ 24 proton + Isotetradecanoyllipoteichoic acid (n=24), linked, glucose substituted + 24 UDP  (cytoplasm)
   Genes: LPL7_RS10715 or WP_003584524.1 or LPL7_RS12850 or WP_003590262.1 or LPL7_RS10720 or LPL7_RS12860 or WP_003569462.1 or LPL7_RS12845

34. Isopentadecanoyl-lipoteichoic acid synthesis n=24 linked glucose substituted (TECA2SI15)
   Isopentadecanoyllipoteichoic acid (n=24), linked, unsubstituted + 24 UDPglucose ⇌ 24 proton + Isopentadecanoyllipoteichoic acid (n=24), linked, glucose substituted + 24 UDP  (cytoplasm)
   Genes: LPL7_RS12845 or WP_003569462.1 or LPL7_RS10720 or LPL7_RS12860 or WP_003584524.1 or WP_003590262.1 or LPL7_RS12850 or LPL7_RS10715

35. Isohexadecanoyl-lipoteichoic acid synthesis n=24 linked glucose substituted (TECA2SI16)
   Isohexadecanoyllipoteichoic acid (n=24), linked, unsubstituted + 24 UDPglucose ⇌ 24 proton + Isohexadecanoyllipoteichoic acid (n=24), linked, glucose substituted + 24 UDP  (cytoplasm)
   Genes: WP_003584524.1 or WP_003590262.1 or LPL7_RS12850 or LPL7_RS10715 or WP_003569462.1 or LPL7_RS12860 or LPL7_RS10720 or LPL7_RS12845

36. Isoheptadecanoyl-lipoteichoic acid synthesis n=24 linked glucose substituted (TECA2SI17)
   Isoheptadecanoyllipoteichoic acid (n=24), linked, unsubstituted + 24 UDPglucose ⇌ 24 proton + Isoheptadecanoyllipoteichoic acid (n=24), linked, glucose substituted + 24 UDP  (cytoplasm)
   Genes: LPL7_RS10715 or WP_003584524.1 or WP_003590262.1 or LPL7_RS12850 or LPL7_RS12860 or LPL7_RS10720 or WP_003569462.1 or LPL7_RS12845

37. Myristoyl-lipoteichoic acid synthesis n=24 unlinked D-alanine substituted (TECA3S140)
   24 D-alanine + 24 ATP + Myristoyllipoteichoic acid (n=24), linked, unsubstituted → 24 AMP + 24 Water + Myristoyllipoteichoic acid (n=24), linked, D-alanine substituted + 24 Diphosphate  (cytoplasm)
   Genes: LPL7_RS06895

38. Palmitoyl-lipoteichoic acid synthesis n=24 unlinked D-alanine substituted (TECA3S160)
   24 D-alanine + 24 ATP + Palmitoyllipoteichoic acid (n=24), linked, unsubstituted → 24 AMP + 24 Water + Palmitoyllipoteichoic acid (n=24), linked, D-alanine substituted + 24 Diphosphate  (cytoplasm)
   Genes: LPL7_RS06895

39. Stearoyl-lipoteichoic acid synthesis n=24 unlinked D-alanine substituted (TECA3S180)
   24 D-alanine + 24 ATP + Stearoyllipoteichoic acid (n=24), linked, unsubstituted → 24 AMP + 24 Water + 24 Diphosphate + Stearoyllipoteichoic acid (n=24), linked, D-alanine substituted  (cytoplasm)
   Genes: LPL7_RS06895

40. Anteisopentadecanoyl-lipoteichoic acid synthesis n=24 unlinked D-alanine substituted (TECA3SAI15)
   Anteisopentadecanoyllipoteichoic acid (n=24), linked, unsubstituted + 24 D-alanine + 24 ATP → Anteisopentadecanoyllipoteichoic acid (n=24), linked, D-alanine substituted + 24 AMP + 24 Water + 24 Diphosphate  (cytoplasm)
   Genes: LPL7_RS06895

41. Anteisoheptadecanoyl-lipoteichoic acid synthesis n=24 unlinked D-alanine substituted (TECA3SAI17)
   Anteisoheptadecanoyllipoteichoic acid (n=24), linked, unsubstituted + 24 D-alanine + 24 ATP → Anteisoheptadecanoyllipoteichoic acid (n=24), linked, D-alanine substituted + 24 AMP + 24 Water + 24 Diphosphate  (cytoplasm)
   Genes: LPL7_RS06895

42. Isotetradecanoyl-lipoteichoic acid synthesis n=24 unlinked D-alanine substituted (TECA3SI14)
   24 D-alanine + 24 ATP + Isotetradecanoyllipoteichoic acid (n=24), linked, unsubstituted → 24 AMP + 24 Water + Isotetradecanoyllipoteichoic acid (n=24), linked, D-alanine substituted + 24 Diphosphate  (cytoplasm)
   Genes: LPL7_RS06895

43. Isopentadecanoyl-lipoteichoic acid synthesis n=24 unlinked D-alanine substituted (TECA3SI15)
   24 D-alanine + 24 ATP + Isopentadecanoyllipoteichoic acid (n=24), linked, unsubstituted → 24 AMP + 24 Water + Isopentadecanoyllipoteichoic acid (n=24), linked, D-alanine substituted + 24 Diphosphate  (cytoplasm)
   Genes: LPL7_RS06895

44. Isohexadecanoyl-lipoteichoic acid synthesis n=24 unlinked D-alanine substituted (TECA3SI16)
   24 D-alanine + 24 ATP + Isohexadecanoyllipoteichoic acid (n=24), linked, unsubstituted → 24 AMP + 24 Water + Isohexadecanoyllipoteichoic acid (n=24), linked, D-alanine substituted + 24 Diphosphate  (cytoplasm)
   Genes: LPL7_RS06895

45. Isoheptadecanoyl-lipoteichoic acid synthesis n=24 unlinked D-alanine substituted (TECA3SI17)
   24 D-alanine + 24 ATP + Isoheptadecanoyllipoteichoic acid (n=24), linked, unsubstituted → 24 AMP + 24 Water + Isoheptadecanoyllipoteichoic acid (n=24), linked, D-alanine substituted + 24 Diphosphate  (cytoplasm)
   Genes: LPL7_RS06895

46. UDP-N-acetylenolpyruvoylglucosamine reductase (UAPGR), EC 1.1.1.158
   proton + Nicotinamide adenine dinucleotide phosphate - reduced + UDP-N-acetyl-3-O-(1-carboxyvinyl)-D-glucosamine → Nicotinamide adenine dinucleotide phosphate + UDP-N-acetylmuramate  (cytoplasm)
   Genes: WP_016372882.1 or LPL7_RS10195

47. UDP-N-acetylmuramoyl-L-alanine synthetase (UAMAS), EC 6.3.2.8
   L-alanine + ATP + UDP-N-acetylmuramate → ADP + proton + hydrogenphosphate + UDP-N-acetylmuramoyl-L-alanine  (cytoplasm)
   Genes: LPL7_RS12045

48. UDP-N-acetylmuramoyl-L-alanyl-D-glutamate synthetase (UAMAGS), EC 6.3.2.9
   ATP + D-Glutamate + UDP-N-acetylmuramoyl-L-alanine → ADP + proton + hydrogenphosphate + UDP-N-acetylmuramoyl-L-alanyl-D-glutamate  (cytoplasm)
   Genes: WP_003565159.1 or LPL7_RS11540

49. UDP-N-acetylmuramoyl-L-alanyl-D-glutamate:L-lysine ligase (AMAGLL)
   ATP + L-lysine + UDP-N-acetylmuramoyl-L-alanyl-D-glutamate ⇌ ADP + proton + hydrogenphosphate + UDP-N-acetylmuramoyl-L-alanyl-alpha-D-glutamyl-L-lysine  (cytoplasm)
   Genes: WP_003569255.1 or LPL7_RS07170

50. UDP-N-acetylmuramoyl-L-alanyl-D-glutamyl-meso-2,6-diaminopimelate synthetase (UAAGDS), EC 6.3.2.13
   meso-2,6-Diaminoheptanedioate + ATP + UDP-N-acetylmuramoyl-L-alanyl-D-glutamate → ADP + proton + hydrogenphosphate + UDP-N-acetylmuramoyl-L-alanyl-D-gamma-glutamyl-meso-2,6-diaminopimelate  (cytoplasm)

51. UDP-N-acetylmuramoyl-L-alanyl-D-glutamyl-meso-2,6-diaminopimeloyl-D-alanyl-D-alanine synthetase (UGMDDS), EC 6.3.2.15
   D-Alanyl-D-alanine + ATP + UDP-N-acetylmuramoyl-L-alanyl-D-gamma-glutamyl-meso-2,6-diaminopimelate → ADP + proton + hydrogenphosphate + UDP-N-acetylmuramoyl-L-alanyl-D-glutamyl-meso-2,6-diaminopimeloyl-D-alanyl-D-alanine  (cytoplasm)

52. Undecaprenyl diphosphate synthase (UDCPDPS), EC 2.5.1.31
   Farnesyl diphosphate + 8 Isopentenyl diphosphate → 8 Diphosphate + Undecaprenyl diphosphate  (cytoplasm)
   Genes: LPL7_RS12660

Genes: WP_016372984.1, LPL7_RS03260, LPL7_RS06905, LPL7_RS06910, WP_003564027.1, LPL7_RS06900, LPL7_RS06895, WP_003569255.1, LPL7_RS07170, LPL7_RS11535, WP_003565157.1, LPL7_RS01995, WP_003566506.1, 1256230.3.1446_5_4.peg, LPL7_RS12330, WP_003565428.1, LPL7_RS12500, LPL7_RS13530, LPL7_RS11975, LPL7_RS06830, LPL7_RS13175, 1256230.3.840_3.peg, LPL7_RS12845, WP_003569462.1, LPL7_RS10720, LPL7_RS12860, WP_003584524.1, LPL7_RS12850, WP_003590262.1, LPL7_RS10715, WP_013245901.1, LPL7_RS09625, LPL7_RS09780, LPL7_RS11545, WP_016373184.1, WP_003565159.1, LPL7_RS11540, LPL7_RS12045, WP_016372882.1, LPL7_RS10195, LPL7_RS10645, WP_003564150.1, LPL7_RS12660